ME_matrix_GlcAer_WT (opencobra/cobratoolbox): Reactions with no subsystem (part 304 of 494)
Organism: an organism or community that the file does not name
61636 reactions.

- b1778_mRNA_1 + fmet_tRNA_met + H2O + rib_30_ini + rib_50 -> IF1_inact + IF2-GDP + IF3_inact + H+ + Phosphate + rib_ini_b1778_1. tl_ini_b1778_1_rib, no gene assigned.
- b1778_mRNA_1 + 4 fmet_tRNA_met + 4 H2O + 4 rib_30_ini + 4 rib_50 -> 4 IF1_inact + 4 IF2-GDP + 4 IF3_inact + 4 H+ + 4 Phosphate + rib_ini_b1778_4. tl_ini_b1778_4_rib, no gene assigned.
- b1778_mRNA_1 + 8 fmet_tRNA_met + 8 H2O + 8 rib_30_ini + 8 rib_50 -> 8 IF1_inact + 8 IF2-GDP + 8 IF3_inact + 8 H+ + 8 Phosphate + rib_ini_b1778_8. tl_ini_b1778_8_rib, no gene assigned.
- 255 ATP C10H12N5O13P3 + 257 CTP C9H12N3O14P3 + 236 GTP C10H12N5O14P3 + 3 H2O + transcr_elo_TU0-13397_cplx + 235 UTP C9H11N2O15P3 -> GreA_mono_inact + GreB_mono_inact + Mfd_mono_inact + NusA_mono_inact + NusG_mono_inact + Rho_hexa_inact + RpoZ_mono_inact + TU0-13397_DNA_neu + 3 ADP C10H12N5O10P2 + b1779_v4_mRNA + 3 H+ + hRNAP_inact + 3 Phosphate + 980 Diphosphate. tscr_elo_term_TU0-13397_rho_dep, no gene assigned.
- TU0-13397_DNA_neu -> TU0-13397_DNA_act. TU0-13397_DNA_act_bind, no gene assigned.
- RNAP_70 + TU0-13397_DNA_act + 7 ATP C10H12N5O13P3 + 2 CTP C9H12N3O14P3 + 3 GTP C10H12N5O14P3 + 4 UTP C9H11N2O15P3 -> RpoD_mono_inact + 15 Diphosphate + transcr_ini_TU0-13397_cplx. tscr_ini_TU0-13397, no gene assigned.
- GreA_mono + GreB_mono + Mfd_mono + NusA_mono + NusG_mono + Rho_hexa + RpoZ_mono + transcr_ini_TU0-13397_cplx <-> transcr_elo_TU0-13397_cplx. tscr_elo_TU0-13397_ini_rho_dep, no gene assigned.
- b1779_v4_mRNA -> b1779_mRNA_1. b1779_v4_mRNA_CONV, no gene assigned.
- 215 ATP C10H12N5O13P3 + 191 CTP C9H12N3O14P3 + 237 GTP C10H12N5O14P3 + 3 H2O + transcr_elo_TU0-13399_cplx + 199 UTP C9H11N2O15P3 -> GreA_mono_inact + GreB_mono_inact + Mfd_mono_inact + NusA_mono_inact + NusG_mono_inact + Rho_hexa_inact + RpoZ_mono_inact + TU0-13399_DNA_neu + 3 ADP C10H12N5O10P2 + b1781_mRNA + 3 H+ + hRNAP_inact + 3 Phosphate + 839 Diphosphate. tscr_elo_term_TU0-13399_rho_dep, no gene assigned.
- TU0-13399_DNA_neu -> TU0-13399_DNA_act. TU0-13399_DNA_act_bind, no gene assigned.
- RNAP_70 + TU0-13399_DNA_act + 10 ATP C10H12N5O13P3 + 2 CTP C9H12N3O14P3 + 2 GTP C10H12N5O14P3 + 2 UTP C9H11N2O15P3 -> RpoD_mono_inact + 15 Diphosphate + transcr_ini_TU0-13399_cplx. tscr_ini_TU0-13399, no gene assigned.
- GreA_mono + GreB_mono + Mfd_mono + NusA_mono + NusG_mono + Rho_hexa + RpoZ_mono + transcr_ini_TU0-13399_cplx <-> transcr_elo_TU0-13399_cplx. tscr_elo_TU0-13399_ini_rho_dep, no gene assigned.
- b1781_mRNA -> b1781_mRNA_1. b1781_mRNA_CONV, no gene assigned.
- b1781_mRNA_1 + 16 fmet_tRNA_met + 16 H2O + 16 rib_30_ini + 16 rib_50 -> 16 IF1_inact + 16 IF2-GDP + 16 IF3_inact + 16 H+ + 16 Phosphate + rib_ini_b1781_16. tl_ini_b1781_16_rib, no gene assigned.
- b1781_mRNA_1 + fmet_tRNA_met + H2O + rib_30_ini + rib_50 -> IF1_inact + IF2-GDP + IF3_inact + H+ + Phosphate + rib_ini_b1781_1. tl_ini_b1781_1_rib, no gene assigned.
- b1781_mRNA_1 + 8 fmet_tRNA_met + 8 H2O + 8 rib_30_ini + 8 rib_50 -> 8 IF1_inact + 8 IF2-GDP + 8 IF3_inact + 8 H+ + 8 Phosphate + rib_ini_b1781_8. tl_ini_b1781_8_rib, no gene assigned.
- 235 ATP C10H12N5O13P3 + 278 CTP C9H12N3O14P3 + 299 GTP C10H12N5O14P3 + 3 H2O + transcr_elo_TU0-13410_cplx + 261 UTP C9H11N2O15P3 -> GreA_mono_inact + GreB_mono_inact + Mfd_mono_inact + NusA_mono_inact + NusG_mono_inact + Rho_hexa_inact + RpoZ_mono_inact + TU0-13410_DNA_neu + 3 ADP C10H12N5O10P2 + b1800_mRNA + 3 H+ + hRNAP_inact + 3 Phosphate + 1070 Diphosphate. tscr_elo_term_TU0-13410_rho_dep, no gene assigned.
- TU0-13410_DNA_neu -> TU0-13410_DNA_act. TU0-13410_DNA_act_bind, no gene assigned.
- RNAP_70 + TU0-13410_DNA_act + 7 ATP C10H12N5O13P3 + 2 CTP C9H12N3O14P3 + 4 GTP C10H12N5O14P3 + 3 UTP C9H11N2O15P3 -> RpoD_mono_inact + 15 Diphosphate + transcr_ini_TU0-13410_cplx. tscr_ini_TU0-13410, no gene assigned.
- GreA_mono + GreB_mono + Mfd_mono + NusA_mono + NusG_mono + Rho_hexa + RpoZ_mono + transcr_ini_TU0-13410_cplx <-> transcr_elo_TU0-13410_cplx. tscr_elo_TU0-13410_ini_rho_dep, no gene assigned.
- b1800_mRNA -> b1800_mRNA_1. b1800_mRNA_CONV, no gene assigned.
- b1800_mRNA_1 + 10 fmet_tRNA_met + 10 H2O + 10 rib_30_ini + 10 rib_50 -> 10 IF1_inact + 10 IF2-GDP + 10 IF3_inact + 10 H+ + 10 Phosphate + rib_ini_b1800_10. tl_ini_b1800_10_rib, no gene assigned.
- b1800_mRNA_1 + fmet_tRNA_met + H2O + rib_30_ini + rib_50 -> IF1_inact + IF2-GDP + IF3_inact + H+ + Phosphate + rib_ini_b1800_1. tl_ini_b1800_1_rib, no gene assigned.
- b1800_mRNA_1 + 21 fmet_tRNA_met + 21 H2O + 21 rib_30_ini + 21 rib_50 -> 21 IF1_inact + 21 IF2-GDP + 21 IF3_inact + 21 H+ + 21 Phosphate + rib_ini_b1800_21. tl_ini_b1800_21_rib, no gene assigned.
- 594 ATP C10H12N5O13P3 + 678 CTP C9H12N3O14P3 + 653 GTP C10H12N5O14P3 + 3 H2O + transcr_elo_TU0-13411_cplx + 664 UTP C9H11N2O15P3 -> GreA_mono_inact + GreB_mono_inact + Mfd_mono_inact + NusA_mono_inact + NusG_mono_inact + Rho_hexa_inact + RpoZ_mono_inact + TU0-13411_DNA_neu + TU0-13411_mRNA + 3 ADP C10H12N5O10P2 + 3 H+ + hRNAP_inact + 3 Phosphate + 2586 Diphosphate. tscr_elo_term_TU0-13411_rho_dep, no gene assigned.
- TU0-13411_DNA_neu -> TU0-13411_DNA_act. TU0-13411_DNA_act_bind, no gene assigned.
- RNAP_70 + TU0-13411_DNA_act + 2 ATP C10H12N5O13P3 + 2 CTP C9H12N3O14P3 + 5 GTP C10H12N5O14P3 + 7 UTP C9H11N2O15P3 -> RpoD_mono_inact + 15 Diphosphate + transcr_ini_TU0-13411_cplx. tscr_ini_TU0-13411, no gene assigned.
- GreA_mono + GreB_mono + Mfd_mono + NusA_mono + NusG_mono + Rho_hexa + RpoZ_mono + transcr_ini_TU0-13411_cplx <-> transcr_elo_TU0-13411_cplx. tscr_elo_TU0-13411_ini_rho_dep, no gene assigned.
- RNase_III_dim + TU0-13411_mRNA <-> TU0-13411_mRNA_cleav_cplx. TU0-13411_cleavage_cplx, no gene assigned.
- TU0-13411_mRNA_cleav_cplx + 32 H2O -> RNase_III_dim_inact + 9 AMP C10H12N5O7P + b1801_mRNA + b1802_mRNA + 10 CMP C9H12N3O8P + 5 GMP C10H12N5O8P + 32 H+ + 7 UMP C9H11N2O9P. TU0-13411_cleavage, no gene assigned.
- b1801_mRNA -> b1801_mRNA_1. b1801_mRNA_CONV, no gene assigned.
- b1801_mRNA_1 + 14 fmet_tRNA_met + 14 H2O + 14 rib_30_ini + 14 rib_50 -> 14 IF1_inact + 14 IF2-GDP + 14 IF3_inact + 14 H+ + 14 Phosphate + rib_ini_b1801_14. tl_ini_b1801_14_rib, no gene assigned.
- b1801_mRNA_1 + fmet_tRNA_met + H2O + rib_30_ini + rib_50 -> IF1_inact + IF2-GDP + IF3_inact + H+ + Phosphate + rib_ini_b1801_1. tl_ini_b1801_1_rib, no gene assigned.
- b1801_mRNA_1 + 28 fmet_tRNA_met + 28 H2O + 28 rib_30_ini + 28 rib_50 -> 28 IF1_inact + 28 IF2-GDP + 28 IF3_inact + 28 H+ + 28 Phosphate + rib_ini_b1801_28. tl_ini_b1801_28_rib, no gene assigned.
- b1802_mRNA -> b1802_mRNA_1. b1802_mRNA_CONV, no gene assigned.
- b1802_mRNA_1 + 11 fmet_tRNA_met + 11 H2O + 11 rib_30_ini + 11 rib_50 -> 11 IF1_inact + 11 IF2-GDP + 11 IF3_inact + 11 H+ + 11 Phosphate + rib_ini_b1802_11. tl_ini_b1802_11_rib, no gene assigned.
- b1802_mRNA_1 + fmet_tRNA_met + H2O + rib_30_ini + rib_50 -> IF1_inact + IF2-GDP + IF3_inact + H+ + Phosphate + rib_ini_b1802_1. tl_ini_b1802_1_rib, no gene assigned.
- b1802_mRNA_1 + 22 fmet_tRNA_met + 22 H2O + 22 rib_30_ini + 22 rib_50 -> 22 IF1_inact + 22 IF2-GDP + 22 IF3_inact + 22 H+ + 22 Phosphate + rib_ini_b1802_22. tl_ini_b1802_22_rib, no gene assigned.
- 451 ATP C10H12N5O13P3 + 506 CTP C9H12N3O14P3 + 502 GTP C10H12N5O14P3 + 3 H2O + transcr_elo_TU0-13417_cplx + 472 UTP C9H11N2O15P3 -> GreA_mono_inact + GreB_mono_inact + Mfd_mono_inact + NusA_mono_inact + NusG_mono_inact + Rho_hexa_inact + RpoZ_mono_inact + TU0-13417_DNA_neu + TU0-13417_mRNA + 3 ADP C10H12N5O10P2 + 3 H+ + hRNAP_inact + 3 Phosphate + 1928 Diphosphate. tscr_elo_term_TU0-13417_rho_dep, no gene assigned.
- TU0-13417_DNA_neu -> TU0-13417_DNA_act. TU0-13417_DNA_act_bind, no gene assigned.
- RNAP_70 + TU0-13417_DNA_act + 5 ATP C10H12N5O13P3 + 3 CTP C9H12N3O14P3 + 3 GTP C10H12N5O14P3 + 5 UTP C9H11N2O15P3 -> RpoD_mono_inact + 15 Diphosphate + transcr_ini_TU0-13417_cplx. tscr_ini_TU0-13417, no gene assigned.
- GreA_mono + GreB_mono + Mfd_mono + NusA_mono + NusG_mono + Rho_hexa + RpoZ_mono + transcr_ini_TU0-13417_cplx <-> transcr_elo_TU0-13417_cplx. tscr_elo_TU0-13417_ini_rho_dep, no gene assigned.
- RNase_III_dim + TU0-13417_mRNA <-> TU0-13417_mRNA_cleav_cplx. TU0-13417_cleavage_cplx, no gene assigned.
- TU0-13417_mRNA_cleav_cplx + 4 H2O -> RNase_III_dim_inact + AMP C10H12N5O7P + b1812_mRNA + b1813_mRNA + CMP C9H12N3O8P + GMP C10H12N5O8P + 4 H+. TU0-13417_cleavage, no gene assigned.
- b1812_mRNA -> b1812_mRNA_1. b1812_mRNA_CONV, no gene assigned.
- b1812_mRNA_1 + 13 fmet_tRNA_met + 13 H2O + 13 rib_30_ini + 13 rib_50 -> 13 IF1_inact + 13 IF2-GDP + 13 IF3_inact + 13 H+ + 13 Phosphate + rib_ini_b1812_13. tl_ini_b1812_13_rib, no gene assigned.
- b1812_mRNA_1 + fmet_tRNA_met + H2O + rib_30_ini + rib_50 -> IF1_inact + IF2-GDP + IF3_inact + H+ + Phosphate + rib_ini_b1812_1. tl_ini_b1812_1_rib, no gene assigned.
- b1812_mRNA_1 + 26 fmet_tRNA_met + 26 H2O + 26 rib_30_ini + 26 rib_50 -> 26 IF1_inact + 26 IF2-GDP + 26 IF3_inact + 26 H+ + 26 Phosphate + rib_ini_b1812_26. tl_ini_b1812_26_rib, no gene assigned.
- b1813_mRNA -> b1813_mRNA_1. b1813_mRNA_CONV, no gene assigned.
- b1813_mRNA_1 + 11 fmet_tRNA_met + 11 H2O + 11 rib_30_ini + 11 rib_50 -> 11 IF1_inact + 11 IF2-GDP + 11 IF3_inact + 11 H+ + 11 Phosphate + rib_ini_b1813_11. tl_ini_b1813_11_rib, no gene assigned.
- b1813_mRNA_1 + fmet_tRNA_met + H2O + rib_30_ini + rib_50 -> IF1_inact + IF2-GDP + IF3_inact + H+ + Phosphate + rib_ini_b1813_1. tl_ini_b1813_1_rib, no gene assigned.
- b1813_mRNA_1 + 5 fmet_tRNA_met + 5 H2O + 5 rib_30_ini + 5 rib_50 -> 5 IF1_inact + 5 IF2-GDP + 5 IF3_inact + 5 H+ + 5 Phosphate + rib_ini_b1813_5. tl_ini_b1813_5_rib, no gene assigned.
- 196 ATP C10H12N5O13P3 + 193 CTP C9H12N3O14P3 + 217 GTP C10H12N5O14P3 + 3 H2O + transcr_elo_TU0-13421_cplx + 191 UTP C9H11N2O15P3 -> GreA_mono_inact + GreB_mono_inact + Mfd_mono_inact + NusA_mono_inact + NusG_mono_inact + Rho_hexa_inact + RpoZ_mono_inact + TU0-13421_DNA_neu + 3 ADP C10H12N5O10P2 + b1822_mRNA + 3 H+ + hRNAP_inact + 3 Phosphate + 794 Diphosphate. tscr_elo_term_TU0-13421_rho_dep, no gene assigned.
- TU0-13421_DNA_neu -> TU0-13421_DNA_act. TU0-13421_DNA_act_bind, no gene assigned.
- RNAP_70 + TU0-13421_DNA_act + ATP C10H12N5O13P3 + 4 CTP C9H12N3O14P3 + 2 GTP C10H12N5O14P3 + 9 UTP C9H11N2O15P3 -> RpoD_mono_inact + 15 Diphosphate + transcr_ini_TU0-13421_cplx. tscr_ini_TU0-13421, no gene assigned.
- GreA_mono + GreB_mono + Mfd_mono + NusA_mono + NusG_mono + Rho_hexa + RpoZ_mono + transcr_ini_TU0-13421_cplx <-> transcr_elo_TU0-13421_cplx. tscr_elo_TU0-13421_ini_rho_dep, no gene assigned.
- b1822_mRNA -> b1822_mRNA_1. b1822_mRNA_CONV, no gene assigned.
- b1822_mRNA_1 + 15 fmet_tRNA_met + 15 H2O + 15 rib_30_ini + 15 rib_50 -> 15 IF1_inact + 15 IF2-GDP + 15 IF3_inact + 15 H+ + 15 Phosphate + rib_ini_b1822_15. tl_ini_b1822_15_rib, no gene assigned.
- b1822_mRNA_1 + fmet_tRNA_met + H2O + rib_30_ini + rib_50 -> IF1_inact + IF2-GDP + IF3_inact + H+ + Phosphate + rib_ini_b1822_1. tl_ini_b1822_1_rib, no gene assigned.
- b1822_mRNA_1 + 7 fmet_tRNA_met + 7 H2O + 7 rib_30_ini + 7 rib_50 -> 7 IF1_inact + 7 IF2-GDP + 7 IF3_inact + 7 H+ + 7 Phosphate + rib_ini_b1822_7. tl_ini_b1822_7_rib, no gene assigned.
- 354 ATP C10H12N5O13P3 + 356 CTP C9H12N3O14P3 + 398 GTP C10H12N5O14P3 + 3 H2O + transcr_elo_TU0-13440_cplx + 322 UTP C9H11N2O15P3 -> GreA_mono_inact + GreB_mono_inact + Mfd_mono_inact + NusA_mono_inact + NusG_mono_inact + Rho_hexa_inact + RpoZ_mono_inact + TU0-13440_DNA_neu + 3 ADP C10H12N5O10P2 + b1854_mRNA + 3 H+ + hRNAP_inact + 3 Phosphate + 1427 Diphosphate. tscr_elo_term_TU0-13440_rho_dep, no gene assigned.
- TU0-13440_DNA_neu -> TU0-13440_DNA_act. TU0-13440_DNA_act_bind, no gene assigned.
- RNAP_70 + TU0-13440_DNA_act + 4 ATP C10H12N5O13P3 + 4 CTP C9H12N3O14P3 + 4 GTP C10H12N5O14P3 + 4 UTP C9H11N2O15P3 -> RpoD_mono_inact + 15 Diphosphate + transcr_ini_TU0-13440_cplx. tscr_ini_TU0-13440, no gene assigned.
- GreA_mono + GreB_mono + Mfd_mono + NusA_mono + NusG_mono + Rho_hexa + RpoZ_mono + transcr_ini_TU0-13440_cplx <-> transcr_elo_TU0-13440_cplx. tscr_elo_TU0-13440_ini_rho_dep, no gene assigned.
- b1854_mRNA -> b1854_mRNA_1. b1854_mRNA_CONV, no gene assigned.
- b1854_mRNA_1 + 14 fmet_tRNA_met + 14 H2O + 14 rib_30_ini + 14 rib_50 -> 14 IF1_inact + 14 IF2-GDP + 14 IF3_inact + 14 H+ + 14 Phosphate + rib_ini_b1854_14. tl_ini_b1854_14_rib, no gene assigned.
- b1854_mRNA_1 + fmet_tRNA_met + H2O + rib_30_ini + rib_50 -> IF1_inact + IF2-GDP + IF3_inact + H+ + Phosphate + rib_ini_b1854_1. tl_ini_b1854_1_rib, no gene assigned.
- b1854_mRNA_1 + 28 fmet_tRNA_met + 28 H2O + 28 rib_30_ini + 28 rib_50 -> 28 IF1_inact + 28 IF2-GDP + 28 IF3_inact + 28 H+ + 28 Phosphate + rib_ini_b1854_28. tl_ini_b1854_28_rib, no gene assigned.
- 232 ATP C10H12N5O13P3 + 223 CTP C9H12N3O14P3 + 274 GTP C10H12N5O14P3 + 3 H2O + transcr_elo_TU0-13441_cplx + 230 UTP C9H11N2O15P3 -> GreA_mono_inact + GreB_mono_inact + Mfd_mono_inact + NusA_mono_inact + NusG_mono_inact + Rho_hexa_inact + RpoZ_mono_inact + TU0-13441_DNA_neu + 3 ADP C10H12N5O10P2 + b1855_mRNA + 3 H+ + hRNAP_inact + 3 Phosphate + 956 Diphosphate. tscr_elo_term_TU0-13441_rho_dep, no gene assigned.
- TU0-13441_DNA_neu -> TU0-13441_DNA_act. TU0-13441_DNA_act_bind, no gene assigned.
- RNAP_70 + TU0-13441_DNA_act + 11 ATP C10H12N5O13P3 + CTP C9H12N3O14P3 + 3 GTP C10H12N5O14P3 + UTP C9H11N2O15P3 -> RpoD_mono_inact + 15 Diphosphate + transcr_ini_TU0-13441_cplx. tscr_ini_TU0-13441, no gene assigned.
- GreA_mono + GreB_mono + Mfd_mono + NusA_mono + NusG_mono + Rho_hexa + RpoZ_mono + transcr_ini_TU0-13441_cplx <-> transcr_elo_TU0-13441_cplx. tscr_elo_TU0-13441_ini_rho_dep, no gene assigned.
- b1855_mRNA -> b1855_mRNA_1. b1855_mRNA_CONV, no gene assigned.
- b1855_mRNA_1 + 19 fmet_tRNA_met + 19 H2O + 19 rib_30_ini + 19 rib_50 -> 19 IF1_inact + 19 IF2-GDP + 19 IF3_inact + 19 H+ + 19 Phosphate + rib_ini_b1855_19. tl_ini_b1855_19_rib, no gene assigned.
- b1855_mRNA_1 + fmet_tRNA_met + H2O + rib_30_ini + rib_50 -> IF1_inact + IF2-GDP + IF3_inact + H+ + Phosphate + rib_ini_b1855_1. tl_ini_b1855_1_rib, no gene assigned.
- b1855_mRNA_1 + 9 fmet_tRNA_met + 9 H2O + 9 rib_30_ini + 9 rib_50 -> 9 IF1_inact + 9 IF2-GDP + 9 IF3_inact + 9 H+ + 9 Phosphate + rib_ini_b1855_9. tl_ini_b1855_9_rib, no gene assigned.
- 476 ATP C10H12N5O13P3 + 518 CTP C9H12N3O14P3 + 573 GTP C10H12N5O14P3 + 3 H2O + transcr_elo_TU0-13443_cplx + 568 UTP C9H11N2O15P3 -> GreA_mono_inact + GreB_mono_inact + Mfd_mono_inact + NusA_mono_inact + NusG_mono_inact + Rho_hexa_inact + RpoZ_mono_inact + TU0-13443_DNA_neu + TU0-13443_mRNA + 3 ADP C10H12N5O10P2 + 3 H+ + hRNAP_inact + 3 Phosphate + 2132 Diphosphate. tscr_elo_term_TU0-13443_rho_dep, no gene assigned.
- TU0-13443_DNA_neu -> TU0-13443_DNA_act. TU0-13443_DNA_act_bind, no gene assigned.
- RNAP_70 + TU0-13443_DNA_act + 3 ATP C10H12N5O13P3 + 3 CTP C9H12N3O14P3 + 6 GTP C10H12N5O14P3 + 4 UTP C9H11N2O15P3 -> RpoD_mono_inact + 15 Diphosphate + transcr_ini_TU0-13443_cplx. tscr_ini_TU0-13443, no gene assigned.
- GreA_mono + GreB_mono + Mfd_mono + NusA_mono + NusG_mono + Rho_hexa + RpoZ_mono + transcr_ini_TU0-13443_cplx <-> transcr_elo_TU0-13443_cplx. tscr_elo_TU0-13443_ini_rho_dep, no gene assigned.
- RNase_III_dim + TU0-13443_mRNA <-> TU0-13443_mRNA_cleav_cplx. TU0-13443_cleavage_cplx, no gene assigned.
- TU0-13443_mRNA_cleav_cplx + 42 H2O -> RNase_III_dim_inact + 7 AMP C10H12N5O7P + b1869_mRNA + b1870_mRNA + b1871_mRNA + 12 CMP C9H12N3O8P + 5 GMP C10H12N5O8P + 42 H+ + 16 UMP C9H11N2O9P. TU0-13443_cleavage, no gene assigned.
- b1869_mRNA -> b1869_mRNA_1. b1869_mRNA_CONV, no gene assigned.
- b1869_mRNA_1 + fmet_tRNA_met + H2O + rib_30_ini + rib_50 -> IF1_inact + IF2-GDP + IF3_inact + H+ + Phosphate + rib_ini_b1869_1. tl_ini_b1869_1_rib, no gene assigned.
- b1869_mRNA_1 + 3 fmet_tRNA_met + 3 H2O + 3 rib_30_ini + 3 rib_50 -> 3 IF1_inact + 3 IF2-GDP + 3 IF3_inact + 3 H+ + 3 Phosphate + rib_ini_b1869_3. tl_ini_b1869_3_rib, no gene assigned.
- b1869_mRNA_1 + 7 fmet_tRNA_met + 7 H2O + 7 rib_30_ini + 7 rib_50 -> 7 IF1_inact + 7 IF2-GDP + 7 IF3_inact + 7 H+ + 7 Phosphate + rib_ini_b1869_7. tl_ini_b1869_7_rib, no gene assigned.
- b1870_mRNA -> b1870_mRNA_1. b1870_mRNA_CONV, no gene assigned.
- b1870_mRNA_1 + 14 fmet_tRNA_met + 14 H2O + 14 rib_30_ini + 14 rib_50 -> 14 IF1_inact + 14 IF2-GDP + 14 IF3_inact + 14 H+ + 14 Phosphate + rib_ini_b1870_14. tl_ini_b1870_14_rib, no gene assigned.
- b1870_mRNA_1 + fmet_tRNA_met + H2O + rib_30_ini + rib_50 -> IF1_inact + IF2-GDP + IF3_inact + H+ + Phosphate + rib_ini_b1870_1. tl_ini_b1870_1_rib, no gene assigned.
- b1870_mRNA_1 + 7 fmet_tRNA_met + 7 H2O + 7 rib_30_ini + 7 rib_50 -> 7 IF1_inact + 7 IF2-GDP + 7 IF3_inact + 7 H+ + 7 Phosphate + rib_ini_b1870_7. tl_ini_b1870_7_rib, no gene assigned.
- b1871_mRNA -> b1871_mRNA_1. b1871_mRNA_CONV, no gene assigned.
- b1871_mRNA_1 + 19 fmet_tRNA_met + 19 H2O + 19 rib_30_ini + 19 rib_50 -> 19 IF1_inact + 19 IF2-GDP + 19 IF3_inact + 19 H+ + 19 Phosphate + rib_ini_b1871_19. tl_ini_b1871_19_rib, no gene assigned.
- b1871_mRNA_1 + fmet_tRNA_met + H2O + rib_30_ini + rib_50 -> IF1_inact + IF2-GDP + IF3_inact + H+ + Phosphate + rib_ini_b1871_1. tl_ini_b1871_1_rib, no gene assigned.
- b1871_mRNA_1 + 9 fmet_tRNA_met + 9 H2O + 9 rib_30_ini + 9 rib_50 -> 9 IF1_inact + 9 IF2-GDP + 9 IF3_inact + 9 H+ + 9 Phosphate + rib_ini_b1871_9. tl_ini_b1871_9_rib, no gene assigned.
- 444 ATP C10H12N5O13P3 + 433 CTP C9H12N3O14P3 + 484 GTP C10H12N5O14P3 + 3 H2O + transcr_elo_TU0-13444_cplx + 360 UTP C9H11N2O15P3 -> GreA_mono_inact + GreB_mono_inact + Mfd_mono_inact + NusA_mono_inact + NusG_mono_inact + Rho_hexa_inact + RpoZ_mono_inact + TU0-13444_DNA_neu + 3 ADP C10H12N5O10P2 + b1876_mRNA + 3 H+ + hRNAP_inact + 3 Phosphate + 1718 Diphosphate. tscr_elo_term_TU0-13444_rho_dep, no gene assigned.
- TU0-13444_DNA_neu -> TU0-13444_DNA_act. TU0-13444_DNA_act_bind, no gene assigned.
- RNAP_70 + TU0-13444_DNA_act + 4 ATP C10H12N5O13P3 + 3 CTP C9H12N3O14P3 + 4 GTP C10H12N5O14P3 + 5 UTP C9H11N2O15P3 -> RpoD_mono_inact + 15 Diphosphate + transcr_ini_TU0-13444_cplx. tscr_ini_TU0-13444, no gene assigned.
- GreA_mono + GreB_mono + Mfd_mono + NusA_mono + NusG_mono + Rho_hexa + RpoZ_mono + transcr_ini_TU0-13444_cplx <-> transcr_elo_TU0-13444_cplx. tscr_elo_TU0-13444_ini_rho_dep, no gene assigned.
- b1876_mRNA -> b1876_mRNA_1. b1876_mRNA_CONV, no gene assigned.
- b1876_mRNA_1 + 16 fmet_tRNA_met + 16 H2O + 16 rib_30_ini + 16 rib_50 -> 16 IF1_inact + 16 IF2-GDP + 16 IF3_inact + 16 H+ + 16 Phosphate + rib_ini_b1876_16. tl_ini_b1876_16_rib, no gene assigned.
- b1876_mRNA_1 + fmet_tRNA_met + H2O + rib_30_ini + rib_50 -> IF1_inact + IF2-GDP + IF3_inact + H+ + Phosphate + rib_ini_b1876_1. tl_ini_b1876_1_rib, no gene assigned.
- b1876_mRNA_1 + 33 fmet_tRNA_met + 33 H2O + 33 rib_30_ini + 33 rib_50 -> 33 IF1_inact + 33 IF2-GDP + 33 IF3_inact + 33 H+ + 33 Phosphate + rib_ini_b1876_33. tl_ini_b1876_33_rib, no gene assigned.
- 91 ATP C10H12N5O13P3 + 128 CTP C9H12N3O14P3 + 156 GTP C10H12N5O14P3 + 3 H2O + transcr_elo_TU0-13451_cplx + 161 UTP C9H11N2O15P3 -> GreA_mono_inact + GreB_mono_inact + Mfd_mono_inact + NusA_mono_inact + NusG_mono_inact + Rho_hexa_inact + RpoZ_mono_inact + TU0-13451_DNA_neu + 3 ADP C10H12N5O10P2 + b1912_mRNA + 3 H+ + hRNAP_inact + 3 Phosphate + 533 Diphosphate. tscr_elo_term_TU0-13451_rho_dep, no gene assigned.
- TU0-13451_DNA_neu -> TU0-13451_DNA_act. TU0-13451_DNA_act_bind, no gene assigned.
- RNAP_70 + TU0-13451_DNA_act + 6 ATP C10H12N5O13P3 + 3 CTP C9H12N3O14P3 + GTP C10H12N5O14P3 + 6 UTP C9H11N2O15P3 -> RpoD_mono_inact + 15 Diphosphate + transcr_ini_TU0-13451_cplx. tscr_ini_TU0-13451, no gene assigned.
- GreA_mono + GreB_mono + Mfd_mono + NusA_mono + NusG_mono + Rho_hexa + RpoZ_mono + transcr_ini_TU0-13451_cplx <-> transcr_elo_TU0-13451_cplx. tscr_elo_TU0-13451_ini_rho_dep, no gene assigned.
- b1912_mRNA -> b1912_mRNA_1. b1912_mRNA_CONV, no gene assigned.
- b1912_mRNA_1 + 10 fmet_tRNA_met + 10 H2O + 10 rib_30_ini + 10 rib_50 -> 10 IF1_inact + 10 IF2-GDP + 10 IF3_inact + 10 H+ + 10 Phosphate + rib_ini_b1912_10. tl_ini_b1912_10_rib, no gene assigned.
- b1912_mRNA_1 + fmet_tRNA_met + H2O + rib_30_ini + rib_50 -> IF1_inact + IF2-GDP + IF3_inact + H+ + Phosphate + rib_ini_b1912_1. tl_ini_b1912_1_rib, no gene assigned.
- b1912_mRNA_1 + 5 fmet_tRNA_met + 5 H2O + 5 rib_30_ini + 5 rib_50 -> 5 IF1_inact + 5 IF2-GDP + 5 IF3_inact + 5 H+ + 5 Phosphate + rib_ini_b1912_5. tl_ini_b1912_5_rib, no gene assigned.
- 532 ATP C10H12N5O13P3 + 603 CTP C9H12N3O14P3 + 694 GTP C10H12N5O14P3 + 3 H2O + transcr_elo_TU0-13453_cplx + 577 UTP C9H11N2O15P3 -> GreA_mono_inact + GreB_mono_inact + Mfd_mono_inact + NusA_mono_inact + NusG_mono_inact + Rho_hexa_inact + RpoZ_mono_inact + TU0-13453_DNA_neu + TU0-13453_mRNA + 3 ADP C10H12N5O10P2 + 3 H+ + hRNAP_inact + 3 Phosphate + 2403 Diphosphate. tscr_elo_term_TU0-13453_rho_dep, no gene assigned.
- TU0-13453_DNA_neu -> TU0-13453_DNA_act. TU0-13453_DNA_act_bind, no gene assigned.
- RNAP_70 + TU0-13453_DNA_act + 5 ATP C10H12N5O13P3 + 4 CTP C9H12N3O14P3 + 2 GTP C10H12N5O14P3 + 5 UTP C9H11N2O15P3 -> RpoD_mono_inact + 15 Diphosphate + transcr_ini_TU0-13453_cplx. tscr_ini_TU0-13453, no gene assigned.
- GreA_mono + GreB_mono + Mfd_mono + NusA_mono + NusG_mono + Rho_hexa + RpoZ_mono + transcr_ini_TU0-13453_cplx <-> transcr_elo_TU0-13453_cplx. tscr_elo_TU0-13453_ini_rho_dep, no gene assigned.
- RNase_III_dim + TU0-13453_mRNA <-> TU0-13453_mRNA_cleav_cplx. TU0-13453_cleavage_cplx, no gene assigned.
- TU0-13453_mRNA_cleav_cplx + 16 H2O -> RNase_III_dim_inact + 3 AMP C10H12N5O7P + b1917_mRNA + b1918_mRNA + b1919_mRNA + 6 CMP C9H12N3O8P + 3 GMP C10H12N5O8P + 16 H+ + 2 UMP C9H11N2O9P. TU0-13453_cleavage, no gene assigned.
- b1917_mRNA -> b1917_mRNA_1. b1917_mRNA_CONV, no gene assigned.
- b1917_mRNA_1 + 14 fmet_tRNA_met + 14 H2O + 14 rib_30_ini + 14 rib_50 -> 14 IF1_inact + 14 IF2-GDP + 14 IF3_inact + 14 H+ + 14 Phosphate + rib_ini_b1917_14. tl_ini_b1917_14_rib, no gene assigned.
- b1917_mRNA_1 + fmet_tRNA_met + H2O + rib_30_ini + rib_50 -> IF1_inact + IF2-GDP + IF3_inact + H+ + Phosphate + rib_ini_b1917_1. tl_ini_b1917_1_rib, no gene assigned.
- b1917_mRNA_1 + 7 fmet_tRNA_met + 7 H2O + 7 rib_30_ini + 7 rib_50 -> 7 IF1_inact + 7 IF2-GDP + 7 IF3_inact + 7 H+ + 7 Phosphate + rib_ini_b1917_7. tl_ini_b1917_7_rib, no gene assigned.
- b1918_mRNA -> b1918_mRNA_1. b1918_mRNA_CONV, no gene assigned.
- b1918_mRNA_1 + 13 fmet_tRNA_met + 13 H2O + 13 rib_30_ini + 13 rib_50 -> 13 IF1_inact + 13 IF2-GDP + 13 IF3_inact + 13 H+ + 13 Phosphate + rib_ini_b1918_13. tl_ini_b1918_13_rib, no gene assigned.
- b1918_mRNA_1 + fmet_tRNA_met + H2O + rib_30_ini + rib_50 -> IF1_inact + IF2-GDP + IF3_inact + H+ + Phosphate + rib_ini_b1918_1. tl_ini_b1918_1_rib, no gene assigned.
- b1918_mRNA_1 + 6 fmet_tRNA_met + 6 H2O + 6 rib_30_ini + 6 rib_50 -> 6 IF1_inact + 6 IF2-GDP + 6 IF3_inact + 6 H+ + 6 Phosphate + rib_ini_b1918_6. tl_ini_b1918_6_rib, no gene assigned.
- b1919_mRNA -> b1919_mRNA_1. b1919_mRNA_CONV, no gene assigned.
- b1919_mRNA_1 + 19 fmet_tRNA_met + 19 H2O + 19 rib_30_ini + 19 rib_50 -> 19 IF1_inact + 19 IF2-GDP + 19 IF3_inact + 19 H+ + 19 Phosphate + rib_ini_b1919_19. tl_ini_b1919_19_rib, no gene assigned.
- b1919_mRNA_1 + fmet_tRNA_met + H2O + rib_30_ini + rib_50 -> IF1_inact + IF2-GDP + IF3_inact + H+ + Phosphate + rib_ini_b1919_1. tl_ini_b1919_1_rib, no gene assigned.
- b1919_mRNA_1 + 9 fmet_tRNA_met + 9 H2O + 9 rib_30_ini + 9 rib_50 -> 9 IF1_inact + 9 IF2-GDP + 9 IF3_inact + 9 H+ + 9 Phosphate + rib_ini_b1919_9. tl_ini_b1919_9_rib, no gene assigned.
- 258 ATP C10H12N5O13P3 + 303 CTP C9H12N3O14P3 + 352 GTP C10H12N5O14P3 + 3 H2O + transcr_elo_TU0-13474_cplx + 391 UTP C9H11N2O15P3 -> GreA_mono_inact + GreB_mono_inact + Mfd_mono_inact + NusA_mono_inact + NusG_mono_inact + Rho_hexa_inact + RpoZ_mono_inact + TU0-13474_DNA_neu + 3 ADP C10H12N5O10P2 + b1981_mRNA + 3 H+ + hRNAP_inact + 3 Phosphate + 1301 Diphosphate. tscr_elo_term_TU0-13474_rho_dep, no gene assigned.
- TU0-13474_DNA_neu -> TU0-13474_DNA_act. TU0-13474_DNA_act_bind, no gene assigned.
- RNAP_70 + TU0-13474_DNA_act + 4 ATP C10H12N5O13P3 + 6 CTP C9H12N3O14P3 + 3 GTP C10H12N5O14P3 + 3 UTP C9H11N2O15P3 -> RpoD_mono_inact + 15 Diphosphate + transcr_ini_TU0-13474_cplx. tscr_ini_TU0-13474, no gene assigned.
- GreA_mono + GreB_mono + Mfd_mono + NusA_mono + NusG_mono + Rho_hexa + RpoZ_mono + transcr_ini_TU0-13474_cplx <-> transcr_elo_TU0-13474_cplx. tscr_elo_TU0-13474_ini_rho_dep, no gene assigned.
- b1981_mRNA -> b1981_mRNA_1. b1981_mRNA_CONV, no gene assigned.
- b1981_mRNA_1 + 12 fmet_tRNA_met + 12 H2O + 12 rib_30_ini + 12 rib_50 -> 12 IF1_inact + 12 IF2-GDP + 12 IF3_inact + 12 H+ + 12 Phosphate + rib_ini_b1981_12. tl_ini_b1981_12_rib, no gene assigned.
- b1981_mRNA_1 + fmet_tRNA_met + H2O + rib_30_ini + rib_50 -> IF1_inact + IF2-GDP + IF3_inact + H+ + Phosphate + rib_ini_b1981_1. tl_ini_b1981_1_rib, no gene assigned.
- b1981_mRNA_1 + 25 fmet_tRNA_met + 25 H2O + 25 rib_30_ini + 25 rib_50 -> 25 IF1_inact + 25 IF2-GDP + 25 IF3_inact + 25 H+ + 25 Phosphate + rib_ini_b1981_25. tl_ini_b1981_25_rib, no gene assigned.
- 347 ATP C10H12N5O13P3 + 385 CTP C9H12N3O14P3 + 341 GTP C10H12N5O14P3 + 3 H2O + transcr_elo_TU0-13475_cplx + 369 UTP C9H11N2O15P3 -> GreA_mono_inact + GreB_mono_inact + Mfd_mono_inact + NusA_mono_inact + NusG_mono_inact + Rho_hexa_inact + RpoZ_mono_inact + TU0-13475_DNA_neu + 3 ADP C10H12N5O10P2 + b1982_v1_mRNA + 3 H+ + hRNAP_inact + 3 Phosphate + 1439 Diphosphate. tscr_elo_term_TU0-13475_rho_dep, no gene assigned.
- TU0-13475_DNA_neu -> TU0-13475_DNA_act. TU0-13475_DNA_act_bind, no gene assigned.
- RNAP_70 + TU0-13475_DNA_act + 7 ATP C10H12N5O13P3 + CTP C9H12N3O14P3 + 4 GTP C10H12N5O14P3 + 4 UTP C9H11N2O15P3 -> RpoD_mono_inact + 15 Diphosphate + transcr_ini_TU0-13475_cplx. tscr_ini_TU0-13475, no gene assigned.
- GreA_mono + GreB_mono + Mfd_mono + NusA_mono + NusG_mono + Rho_hexa + RpoZ_mono + transcr_ini_TU0-13475_cplx <-> transcr_elo_TU0-13475_cplx. tscr_elo_TU0-13475_ini_rho_dep, no gene assigned.
- b1982_v1_mRNA -> b1982_mRNA_1. b1982_v1_mRNA_CONV, no gene assigned.
- b1982_mRNA_1 + 14 fmet_tRNA_met + 14 H2O + 14 rib_30_ini + 14 rib_50 -> 14 IF1_inact + 14 IF2-GDP + 14 IF3_inact + 14 H+ + 14 Phosphate + rib_ini_b1982_14. tl_ini_b1982_14_rib, no gene assigned.
- b1982_mRNA_1 + fmet_tRNA_met + H2O + rib_30_ini + rib_50 -> IF1_inact + IF2-GDP + IF3_inact + H+ + Phosphate + rib_ini_b1982_1. tl_ini_b1982_1_rib, no gene assigned.
- b1982_mRNA_1 + 28 fmet_tRNA_met + 28 H2O + 28 rib_30_ini + 28 rib_50 -> 28 IF1_inact + 28 IF2-GDP + 28 IF3_inact + 28 H+ + 28 Phosphate + rib_ini_b1982_28. tl_ini_b1982_28_rib, no gene assigned.
- 288 ATP C10H12N5O13P3 + 252 CTP C9H12N3O14P3 + 316 GTP C10H12N5O14P3 + 3 H2O + transcr_elo_TU0-13488_cplx + 298 UTP C9H11N2O15P3 -> GreA_mono_inact + GreB_mono_inact + Mfd_mono_inact + NusA_mono_inact + NusG_mono_inact + Rho_hexa_inact + RpoZ_mono_inact + TU0-13488_DNA_neu + 3 ADP C10H12N5O10P2 + b2010_mRNA + 3 H+ + hRNAP_inact + 3 Phosphate + 1151 Diphosphate. tscr_elo_term_TU0-13488_rho_dep, no gene assigned.
- TU0-13488_DNA_neu -> TU0-13488_DNA_act. TU0-13488_DNA_act_bind, no gene assigned.
- RNAP_70 + TU0-13488_DNA_act + 4 ATP C10H12N5O13P3 + 4 CTP C9H12N3O14P3 + 3 GTP C10H12N5O14P3 + 5 UTP C9H11N2O15P3 -> RpoD_mono_inact + 15 Diphosphate + transcr_ini_TU0-13488_cplx. tscr_ini_TU0-13488, no gene assigned.
- GreA_mono + GreB_mono + Mfd_mono + NusA_mono + NusG_mono + Rho_hexa + RpoZ_mono + transcr_ini_TU0-13488_cplx <-> transcr_elo_TU0-13488_cplx. tscr_elo_TU0-13488_ini_rho_dep, no gene assigned.
- b2010_mRNA -> b2010_mRNA_1. b2010_mRNA_CONV, no gene assigned.
- b2010_mRNA_1 + 11 fmet_tRNA_met + 11 H2O + 11 rib_30_ini + 11 rib_50 -> 11 IF1_inact + 11 IF2-GDP + 11 IF3_inact + 11 H+ + 11 Phosphate + rib_ini_b2010_11. tl_ini_b2010_11_rib, no gene assigned.
- b2010_mRNA_1 + fmet_tRNA_met + H2O + rib_30_ini + rib_50 -> IF1_inact + IF2-GDP + IF3_inact + H+ + Phosphate + rib_ini_b2010_1. tl_ini_b2010_1_rib, no gene assigned.
- b2010_mRNA_1 + 22 fmet_tRNA_met + 22 H2O + 22 rib_30_ini + 22 rib_50 -> 22 IF1_inact + 22 IF2-GDP + 22 IF3_inact + 22 H+ + 22 Phosphate + rib_ini_b2010_22. tl_ini_b2010_22_rib, no gene assigned.
- 281 ATP C10H12N5O13P3 + 196 CTP C9H12N3O14P3 + 250 GTP C10H12N5O14P3 + 3 H2O + transcr_elo_TU0-13494_cplx + 241 UTP C9H11N2O15P3 -> GreA_mono_inact + GreB_mono_inact + Mfd_mono_inact + NusA_mono_inact + NusG_mono_inact + Rho_hexa_inact + RpoZ_mono_inact + TU0-13494_DNA_neu + 3 ADP C10H12N5O10P2 + b2027_mRNA + 3 H+ + hRNAP_inact + 3 Phosphate + 965 Diphosphate. tscr_elo_term_TU0-13494_rho_dep, no gene assigned.
- TU0-13494_DNA_neu -> TU0-13494_DNA_act. TU0-13494_DNA_act_bind, no gene assigned.
- RNAP_70 + TU0-13494_DNA_act + 9 ATP C10H12N5O13P3 + 4 GTP C10H12N5O14P3 + 3 UTP C9H11N2O15P3 -> RpoD_mono_inact + 15 Diphosphate + transcr_ini_TU0-13494_cplx. tscr_ini_TU0-13494, no gene assigned.
- GreA_mono + GreB_mono + Mfd_mono + NusA_mono + NusG_mono + Rho_hexa + RpoZ_mono + transcr_ini_TU0-13494_cplx <-> transcr_elo_TU0-13494_cplx. tscr_elo_TU0-13494_ini_rho_dep, no gene assigned.
- b2027_mRNA -> b2027_mRNA_1. b2027_mRNA_CONV, no gene assigned.
- b2027_mRNA_1 + 19 fmet_tRNA_met + 19 H2O + 19 rib_30_ini + 19 rib_50 -> 19 IF1_inact + 19 IF2-GDP + 19 IF3_inact + 19 H+ + 19 Phosphate + rib_ini_b2027_19. tl_ini_b2027_19_rib, no gene assigned.
- b2027_mRNA_1 + fmet_tRNA_met + H2O + rib_30_ini + rib_50 -> IF1_inact + IF2-GDP + IF3_inact + H+ + Phosphate + rib_ini_b2027_1. tl_ini_b2027_1_rib, no gene assigned.
- b2027_mRNA_1 + 9 fmet_tRNA_met + 9 H2O + 9 rib_30_ini + 9 rib_50 -> 9 IF1_inact + 9 IF2-GDP + 9 IF3_inact + 9 H+ + 9 Phosphate + rib_ini_b2027_9. tl_ini_b2027_9_rib, no gene assigned.
- 329 ATP C10H12N5O13P3 + 256 CTP C9H12N3O14P3 + 251 GTP C10H12N5O14P3 + 3 H2O + transcr_elo_TU0-13495_cplx + 318 UTP C9H11N2O15P3 -> GreA_mono_inact + GreB_mono_inact + Mfd_mono_inact + NusA_mono_inact + NusG_mono_inact + Rho_hexa_inact + RpoZ_mono_inact + TU0-13495_DNA_neu + 3 ADP C10H12N5O10P2 + b2028_mRNA + 3 H+ + hRNAP_inact + 3 Phosphate + 1151 Diphosphate. tscr_elo_term_TU0-13495_rho_dep, no gene assigned.
- TU0-13495_DNA_neu -> TU0-13495_DNA_act. TU0-13495_DNA_act_bind, no gene assigned.
- RNAP_70 + TU0-13495_DNA_act + 7 ATP C10H12N5O13P3 + 3 CTP C9H12N3O14P3 + GTP C10H12N5O14P3 + 5 UTP C9H11N2O15P3 -> RpoD_mono_inact + 15 Diphosphate + transcr_ini_TU0-13495_cplx. tscr_ini_TU0-13495, no gene assigned.
- GreA_mono + GreB_mono + Mfd_mono + NusA_mono + NusG_mono + Rho_hexa + RpoZ_mono + transcr_ini_TU0-13495_cplx <-> transcr_elo_TU0-13495_cplx. tscr_elo_TU0-13495_ini_rho_dep, no gene assigned.
- b2028_mRNA -> b2028_mRNA_1. b2028_mRNA_CONV, no gene assigned.
- b2028_mRNA_1 + 11 fmet_tRNA_met + 11 H2O + 11 rib_30_ini + 11 rib_50 -> 11 IF1_inact + 11 IF2-GDP + 11 IF3_inact + 11 H+ + 11 Phosphate + rib_ini_b2028_11. tl_ini_b2028_11_rib, no gene assigned.
- b2028_mRNA_1 + fmet_tRNA_met + H2O + rib_30_ini + rib_50 -> IF1_inact + IF2-GDP + IF3_inact + H+ + Phosphate + rib_ini_b2028_1. tl_ini_b2028_1_rib, no gene assigned.
- b2028_mRNA_1 + 22 fmet_tRNA_met + 22 H2O + 22 rib_30_ini + 22 rib_50 -> 22 IF1_inact + 22 IF2-GDP + 22 IF3_inact + 22 H+ + 22 Phosphate + rib_ini_b2028_22. tl_ini_b2028_22_rib, no gene assigned.
- 349 ATP C10H12N5O13P3 + 338 CTP C9H12N3O14P3 + 361 GTP C10H12N5O14P3 + 3 H2O + transcr_elo_TU0-13496_cplx + 346 UTP C9H11N2O15P3 -> GreA_mono_inact + GreB_mono_inact + Mfd_mono_inact + NusA_mono_inact + NusG_mono_inact + Rho_hexa_inact + RpoZ_mono_inact + TU0-13496_DNA_neu + 3 ADP C10H12N5O10P2 + b2029_v1_mRNA + 3 H+ + hRNAP_inact + 3 Phosphate + 1391 Diphosphate. tscr_elo_term_TU0-13496_rho_dep, no gene assigned.
- TU0-13496_DNA_neu -> TU0-13496_DNA_act. TU0-13496_DNA_act_bind, no gene assigned.
- RNAP_70 + TU0-13496_DNA_act + 7 ATP C10H12N5O13P3 + 4 CTP C9H12N3O14P3 + 3 GTP C10H12N5O14P3 + 2 UTP C9H11N2O15P3 -> RpoD_mono_inact + 15 Diphosphate + transcr_ini_TU0-13496_cplx. tscr_ini_TU0-13496, no gene assigned.
- GreA_mono + GreB_mono + Mfd_mono + NusA_mono + NusG_mono + Rho_hexa + RpoZ_mono + transcr_ini_TU0-13496_cplx <-> transcr_elo_TU0-13496_cplx. tscr_elo_TU0-13496_ini_rho_dep, no gene assigned.
- b2029_v1_mRNA -> b2029_mRNA_1. b2029_v1_mRNA_CONV, no gene assigned.
- b2029_mRNA_1 + 13 fmet_tRNA_met + 13 H2O + 13 rib_30_ini + 13 rib_50 -> 13 IF1_inact + 13 IF2-GDP + 13 IF3_inact + 13 H+ + 13 Phosphate + rib_ini_b2029_13. tl_ini_b2029_13_rib, no gene assigned.
- b2029_mRNA_1 + fmet_tRNA_met + H2O + rib_30_ini + rib_50 -> IF1_inact + IF2-GDP + IF3_inact + H+ + Phosphate + rib_ini_b2029_1. tl_ini_b2029_1_rib, no gene assigned.
- b2029_mRNA_1 + 27 fmet_tRNA_met + 27 H2O + 27 rib_30_ini + 27 rib_50 -> 27 IF1_inact + 27 IF2-GDP + 27 IF3_inact + 27 H+ + 27 Phosphate + rib_ini_b2029_27. tl_ini_b2029_27_rib, no gene assigned.
- 981 ATP C10H12N5O13P3 + 1007 CTP C9H12N3O14P3 + 1018 GTP C10H12N5O14P3 + 3 H2O + transcr_elo_TU0-13498_cplx + 884 UTP C9H11N2O15P3 -> GreA_mono_inact + GreB_mono_inact + Mfd_mono_inact + NusA_mono_inact + NusG_mono_inact + Rho_hexa_inact + RpoZ_mono_inact + TU0-13498_DNA_neu + TU0-13498_mRNA + 3 ADP C10H12N5O10P2 + 3 H+ + hRNAP_inact + 3 Phosphate + 3887 Diphosphate. tscr_elo_term_TU0-13498_rho_dep, no gene assigned.
- TU0-13498_DNA_neu -> TU0-13498_DNA_act. TU0-13498_DNA_act_bind, no gene assigned.
- RNAP_70 + TU0-13498_DNA_act + 6 ATP C10H12N5O13P3 + 2 CTP C9H12N3O14P3 + GTP C10H12N5O14P3 + 7 UTP C9H11N2O15P3 -> RpoD_mono_inact + 15 Diphosphate + transcr_ini_TU0-13498_cplx. tscr_ini_TU0-13498, no gene assigned.
- GreA_mono + GreB_mono + Mfd_mono + NusA_mono + NusG_mono + Rho_hexa + RpoZ_mono + transcr_ini_TU0-13498_cplx <-> transcr_elo_TU0-13498_cplx. tscr_elo_TU0-13498_ini_rho_dep, no gene assigned.
- RNase_III_dim + TU0-13498_mRNA <-> TU0-13498_mRNA_cleav_cplx. TU0-13498_cleavage_cplx, no gene assigned.
- TU0-13498_mRNA_cleav_cplx + 12 H2O -> RNase_III_dim_inact + 4 AMP C10H12N5O7P + b2043_mRNA + b2044_mRNA + b2045_mRNA + 2 CMP C9H12N3O8P + 4 GMP C10H12N5O8P + 12 H+. TU0-13498_cleavage, no gene assigned.
- b2043_mRNA -> b2043_mRNA_1. b2043_mRNA_CONV, no gene assigned.
- b2043_mRNA_1 + 13 fmet_tRNA_met + 13 H2O + 13 rib_30_ini + 13 rib_50 -> 13 IF1_inact + 13 IF2-GDP + 13 IF3_inact + 13 H+ + 13 Phosphate + rib_ini_b2043_13. tl_ini_b2043_13_rib, no gene assigned.
- b2043_mRNA_1 + fmet_tRNA_met + H2O + rib_30_ini + rib_50 -> IF1_inact + IF2-GDP + IF3_inact + H+ + Phosphate + rib_ini_b2043_1. tl_ini_b2043_1_rib, no gene assigned.
- b2043_mRNA_1 + 27 fmet_tRNA_met + 27 H2O + 27 rib_30_ini + 27 rib_50 -> 27 IF1_inact + 27 IF2-GDP + 27 IF3_inact + 27 H+ + 27 Phosphate + rib_ini_b2043_27. tl_ini_b2043_27_rib, no gene assigned.
- b2044_mRNA -> b2044_mRNA_1. b2044_mRNA_CONV, no gene assigned.
- b2044_mRNA_1 + 11 fmet_tRNA_met + 11 H2O + 11 rib_30_ini + 11 rib_50 -> 11 IF1_inact + 11 IF2-GDP + 11 IF3_inact + 11 H+ + 11 Phosphate + rib_ini_b2044_11. tl_ini_b2044_11_rib, no gene assigned.
- b2044_mRNA_1 + fmet_tRNA_met + H2O + rib_30_ini + rib_50 -> IF1_inact + IF2-GDP + IF3_inact + H+ + Phosphate + rib_ini_b2044_1. tl_ini_b2044_1_rib, no gene assigned.
- b2044_mRNA_1 + 23 fmet_tRNA_met + 23 H2O + 23 rib_30_ini + 23 rib_50 -> 23 IF1_inact + 23 IF2-GDP + 23 IF3_inact + 23 H+ + 23 Phosphate + rib_ini_b2044_23. tl_ini_b2044_23_rib, no gene assigned.
- b2045_mRNA -> b2045_mRNA_1. b2045_mRNA_CONV, no gene assigned.
- b2045_mRNA_1 + 12 fmet_tRNA_met + 12 H2O + 12 rib_30_ini + 12 rib_50 -> 12 IF1_inact + 12 IF2-GDP + 12 IF3_inact + 12 H+ + 12 Phosphate + rib_ini_b2045_12. tl_ini_b2045_12_rib, no gene assigned.
- b2045_mRNA_1 + fmet_tRNA_met + H2O + rib_30_ini + rib_50 -> IF1_inact + IF2-GDP + IF3_inact + H+ + Phosphate + rib_ini_b2045_1. tl_ini_b2045_1_rib, no gene assigned.
- b2045_mRNA_1 + 25 fmet_tRNA_met + 25 H2O + 25 rib_30_ini + 25 rib_50 -> 25 IF1_inact + 25 IF2-GDP + 25 IF3_inact + 25 H+ + 25 Phosphate + rib_ini_b2045_25. tl_ini_b2045_25_rib, no gene assigned.
- 2849 ATP C10H12N5O13P3 + 2992 CTP C9H12N3O14P3 + 3422 GTP C10H12N5O14P3 + 3 H2O + transcr_elo_TU0-13499_cplx + 2923 UTP C9H11N2O15P3 -> GreA_mono_inact + GreB_mono_inact + Mfd_mono_inact + NusA_mono_inact + NusG_mono_inact + Rho_hexa_inact + RpoZ_mono_inact + TU0-13499_DNA_neu + TU0-13499_mRNA + 3 ADP C10H12N5O10P2 + 3 H+ + hRNAP_inact + 3 Phosphate + 12183 Diphosphate. tscr_elo_term_TU0-13499_rho_dep, no gene assigned.
- TU0-13499_DNA_neu -> TU0-13499_DNA_act. TU0-13499_DNA_act_bind, no gene assigned.
- RNAP_70 + TU0-13499_DNA_act + 5 ATP C10H12N5O13P3 + 4 CTP C9H12N3O14P3 + GTP C10H12N5O14P3 + 6 UTP C9H11N2O15P3 -> RpoD_mono_inact + 15 Diphosphate + transcr_ini_TU0-13499_cplx. tscr_ini_TU0-13499, no gene assigned.
- GreA_mono + GreB_mono + Mfd_mono + NusA_mono + NusG_mono + Rho_hexa + RpoZ_mono + transcr_ini_TU0-13499_cplx <-> transcr_elo_TU0-13499_cplx. tscr_elo_TU0-13499_ini_rho_dep, no gene assigned.
- RNase_III_dim + TU0-13499_mRNA <-> TU0-13499_mRNA_cleav_cplx. TU0-13499_cleavage_cplx, no gene assigned.
- TU0-13499_mRNA_cleav_cplx + 225 H2O -> RNase_III_dim_inact + 80 AMP C10H12N5O7P + b2046_mRNA + b2047_mRNA + b2048_mRNA + b2049_mRNA + b2050_mRNA + b2051_mRNA + b2052_mRNA + b2053_mRNA + b2054_mRNA + b2055_mRNA + b2056_mRNA + 44 CMP C9H12N3O8P + 49 GMP C10H12N5O8P + 225 H+ + 42 UMP C9H11N2O9P. TU0-13499_cleavage, no gene assigned.
- b2046_mRNA -> b2046_mRNA_1. b2046_mRNA_CONV, no gene assigned.
- b2046_mRNA_1 + 14 fmet_tRNA_met + 14 H2O + 14 rib_30_ini + 14 rib_50 -> 14 IF1_inact + 14 IF2-GDP + 14 IF3_inact + 14 H+ + 14 Phosphate + rib_ini_b2046_14. tl_ini_b2046_14_rib, no gene assigned.
- b2046_mRNA_1 + fmet_tRNA_met + H2O + rib_30_ini + rib_50 -> IF1_inact + IF2-GDP + IF3_inact + H+ + Phosphate + rib_ini_b2046_1. tl_ini_b2046_1_rib, no gene assigned.
- b2046_mRNA_1 + 28 fmet_tRNA_met + 28 H2O + 28 rib_30_ini + 28 rib_50 -> 28 IF1_inact + 28 IF2-GDP + 28 IF3_inact + 28 H+ + 28 Phosphate + rib_ini_b2046_28. tl_ini_b2046_28_rib, no gene assigned.
- b2047_mRNA -> b2047_mRNA_1. b2047_mRNA_CONV, no gene assigned.
- b2047_mRNA_1 + 13 fmet_tRNA_met + 13 H2O + 13 rib_30_ini + 13 rib_50 -> 13 IF1_inact + 13 IF2-GDP + 13 IF3_inact + 13 H+ + 13 Phosphate + rib_ini_b2047_13. tl_ini_b2047_13_rib, no gene assigned.